# Cardiolipin Biosynthesis CL(22:6(4Z,7Z,10Z,13Z,16Z,19Z)/22:5(7Z,10Z,13Z,16Z,19Z)/22:6(4Z,7Z,10Z,13Z,16Z,19Z)/22:5(7Z,10Z,13Z,16Z,19Z)) (SMP0072648, PW073664)

Organism: Mus musculus
Category: Metabolic

## Reactions
1. NADH + Dihydroxyacetone phosphate + Hydrogen Ion => NAD + Glycerol 3-phosphate; catalysed by Glycerol-3-phosphate dehydrogenase [NAD(+)], cytoplasmic (Gpd1)
2. Docosahexaenoyl-CoA + Glycerol 3-phosphate => Coenzyme A + LPA(22:6(4Z,7Z,10Z,13Z,16Z,19Z)/0:0); catalysed by Glycerol-3-phosphate acyltransferase 1, mitochondrial (Gpam)
3. Clupanodonoyl-CoA + LPA(22:6(4Z,7Z,10Z,13Z,16Z,19Z)/0:0) => Coenzyme A + PA(22:6(4Z,7Z,10Z,13Z,16Z,19Z)/22:5(7Z,10Z,13Z,16Z,19Z)); catalysed by 1-acyl-sn-glycerol-3-phosphate acyltransferase epsilon (Agpat5)
4. Transport: PA(22:6(4Z,7Z,10Z,13Z,16Z,19Z)/22:5(7Z,10Z,13Z,16Z,19Z)) [Mitochondrial Outer Membrane] => PA(22:6(4Z,7Z,10Z,13Z,16Z,19Z)/22:5(7Z,10Z,13Z,16Z,19Z)) [Mitochondrial Inner Membrane]
5. Cytidine triphosphate + PA(22:6(4Z,7Z,10Z,13Z,16Z,19Z)/22:5(7Z,10Z,13Z,16Z,19Z)) => Pyrophosphate + CDP-DG(22:6(4Z,7Z,10Z,13Z,16Z,19Z)/22:5(7Z,10Z,13Z,16Z,19Z)); catalysed by Phosphatidate cytidylyltransferase 2 (Cds2); EC 2.7.7.41
6. Glycerol 3-phosphate + CDP-DG(22:6(4Z,7Z,10Z,13Z,16Z,19Z)/22:5(7Z,10Z,13Z,16Z,19Z)) => Cytidine monophosphate + PGP(22:6(4Z,7Z,10Z,13Z,16Z,19Z)/22:5(7Z,10Z,13Z,16Z,19Z)); catalysed by CDP-diacylglycerol--glycerol-3-phosphate 3-phosphatidyltransferase, mitochondrial (Pgs1); EC 2.7.8.5
7. Water + PGP(22:6(4Z,7Z,10Z,13Z,16Z,19Z)/22:5(7Z,10Z,13Z,16Z,19Z)) => PG(22:6(4Z,7Z,10Z,13Z,16Z,19Z)/22:5(7Z,10Z,13Z,16Z,19Z)) + Phosphate; catalysed by Phosphatidylglycerophosphatase and protein-tyrosine phosphatase 1 (Ptpmt1)
8. PG(22:6(4Z,7Z,10Z,13Z,16Z,19Z)/22:5(7Z,10Z,13Z,16Z,19Z)) + CDP-DG(22:6(4Z,7Z,10Z,13Z,16Z,19Z)/22:5(7Z,10Z,13Z,16Z,19Z)) => Cytidine monophosphate + CL(22:6(4Z,7Z,10Z,13Z,16Z,19Z)/22:5(7Z,10Z,13Z,16Z,19Z)/22:6(4Z,7Z,10Z,13Z,16Z,19Z)/22:5(7Z,10Z,13Z,16Z,19Z)); catalysed by Cardiolipin synthase (CMP-forming) (Crls1)

## Linked pathways
Glycolysis via Dihydroxyacetone phosphate

## Proteins
Glycerol-3-phosphate acyltransferase 1, mitochondrial (Gpam, Q61586); Phosphatidylglycerophosphatase and protein-tyrosine phosphatase 1 (Ptpmt1, Q66GT5); CDP-diacylglycerol--glycerol-3-phosphate 3-phosphatidyltransferase, mitochondrial (Pgs1, Q8BHF7); Phosphatidate cytidylyltransferase 2 (Cds2, Q99L43); 1-acyl-sn-glycerol-3-phosphate acyltransferase epsilon (Agpat5, Q9D1E8); Cardiolipin synthase (CMP-forming) (Crls1, Q80ZM8); Glycerol-3-phosphate dehydrogenase [NAD(+)], cytoplasmic (Gpd1, P13707)

## Metabolites
CDP-DG(22:6(4Z,7Z,10Z,13Z,16Z,19Z)/22:5(7Z,10Z,13Z,16Z,19Z)); CL(22:6(4Z,7Z,10Z,13Z,16Z,19Z)/22:5(7Z,10Z,13Z,16Z,19Z)/22:6(4Z,7Z,10Z,13Z,16Z,19Z)/22:5(7Z,10Z,13Z,16Z,19Z)); Clupanodonoyl-CoA; Coenzyme A; Cytidine monophosphate; Cytidine triphosphate; Dihydroxyacetone phosphate; Docosahexaenoyl-CoA; Glycerol 3-phosphate; Hydrogen Ion; LPA(22:6(4Z,7Z,10Z,13Z,16Z,19Z)/0:0); NAD; NADH; PA(22:6(4Z,7Z,10Z,13Z,16Z,19Z)/22:5(7Z,10Z,13Z,16Z,19Z)); PG(22:6(4Z,7Z,10Z,13Z,16Z,19Z)/22:5(7Z,10Z,13Z,16Z,19Z)); PGP(22:6(4Z,7Z,10Z,13Z,16Z,19Z)/22:5(7Z,10Z,13Z,16Z,19Z)); Phosphate; Pyrophosphate; Water

## Summary
Cardiolipin (CL) is an important component of the inner mitochondrial membrane where it constitutes about 20% of the total lipid composition. It is essential for the optimal function of numerous enzymes that are involved in mitochondrial energy metabolism (Wikipedia). Cardiolipin biosynthesis occurs mainly in the mitochondria, but there also exists an alternative synthesis route for CDP-diacylglycerol that takes place in the endoplasmic reticulum. This second route may supplement this pathway. All membrane-localized enzymes are coloured dark green in the image. First, dihydroxyacetone phosphate (or glycerone phosphate) from glycolysis is used by the cytosolic enzyme glycerol-3-phosphate dehydrogenase [NAD(+)] to synthesize sn-glycerol 3-phosphate. Second, the mitochondrial outer membrane enzyme glycerol-3-phosphate acyltransferase esterifies an acyl-group to the sn-1 position of sn-glycerol 3-phosphate to form 1-acyl-sn-glycerol 3-phosphate (lysophosphatidic acid or LPA). Third, the enzyme 1-acyl-sn-glycerol-3-phosphate acyltransferase converts LPA into phosphatidic acid (PA or 1,2-diacyl-sn-glycerol 3-phosphate) by esterifying an acyl-group to the sn-2 position of the glycerol backbone. PA is then transferred to the inner mitochondrial membrane to continue cardiolipin synthesis. Fourth, magnesium-dependent phosphatidate cytidylyltransferase catalyzes the conversion of PA into CDP-diacylglycerol. Fifth, CDP-diacylglycerol--glycerol-3-phosphate 3-phosphatidyltransferase synthesizes phosphatidylglycerophosphate (PGP). Sixth, phosphatidylglycerophosphatase and protein-tyrosine phosphatase dephosphorylates PGP to form phosphatidylglycerol (PG). Last, cardiolipin synthase catalyzes the synthesis of cardiolipin by transferring a phosphatidyl group from a second CDP-diacylglycerol to PG. It requires a divalent metal cation cofactor.